Escherichia_15 (cgj-tang/MAMBO_MCMC_run): Biotin metabolism
Organism: Escherichia coli MS 21-1
5 reactions and 6 genes.
The model file names no subsystems; reactions are grouped by the subsystem or pathway that their identifiers have in BiGG, VMH, KEGG or MetaCyc, so a group may be only a fragment of its pathway.

- H2O + Biocytin <=> L-Lysine + BIOT in the cytosol_0. N6-D-Biotinyl-L-lysine amidohydrolase (EC 3.5.1.12), encoded by fig|749527.3.peg.1967.
- NADPH + H+ + d-biotin d-sulfoxide <=> H2O + NADP + BIOT in the cytosol_0. Biotin sulfoxide reductase, encoded by fig|749527.3.peg.1983.
- L-Alanine + H+ + Pimeloyl-CoA => CoA + CO2 + 8-Amino-7-oxononanoate in the cytosol_0. 6 Carboxyhexanoyl CoA L alanine C carboxyhexanoyltransferase decarboxylating (EC 2.3.1.47), encoded by fig|749527.3.peg.4344.
- S-Adenosyl-L-methionine + 8-Amino-7-oxononanoate <=> 7-8-Diaminononanoate + S-Adenosyl-4-methylthio-2-oxobutanoate in the cytosol_0. S-Adenosyl-L-methionine:8-amino-7-oxononanoate aminotransferase (EC 2.6.1.62), encoded by fig|749527.3.peg.4342.
- ATP + CO2 + 7-8-Diaminononanoate => ADP + Phosphate + 3 H+ + Dethiobiotin in the cytosol_0. 7,8-Diaminononanoate:carbon-dioxide cyclo-ligase (EC 6.3.3.3), encoded by (fig|749527.3.peg.4346) or (fig|749527.3.peg.4295).